One subsystem of Generated by homology with MetaCyc database (JunGeng/Microbiota-D3), a genome-scale metabolic model of Edwardsiella tarda: 4 reactions and 7 genes.

1. glucokinase;alpha-D-glucopyranose 6-kinase;ATP:D-glucose 6-phosphotransferase;hexokinase, EC 2.7.1.1, 2.7.1.2
   ATP + D-Glucose => ADP + D-glucose-6-phosphate + H+  (system)
   Genes: nagC or mlc or WP_035610736.1
   Rhea 17825; KEGG R01786, R00299

2. phosphoglucomutase;alpha-phosphoglucomutase, EC 5.4.2.2
   alpha-D-glucopyranose 1-phosphate <=> D-glucose-6-phosphate  (system)
   Genes: WP_005289001.1
   Rhea 23539; KEGG R00959

3. phosphohexose isomerase;phosphoglucose isomerase;glucose-6-phosphate isomerase;Glucose-6-phosphate isomerase;glucose 6-phosphate isomerase, EC 5.3.1.9
   D-glucose-6-phosphate <=> beta-D-fructofuranose 6-phosphate  (system)
   Genes: pgi
   Rhea 11819; KEGG R00771

4. UTP-glucose-1-phosphate uridylyltransferase;UTP--glucose-1-phosphate uridylyltransferase;UDP-glucose pyrophosphorylase;UTPmdashglucose-1-phosphate uridylyltransferase;UTP:glucose-1-phosphate uridylyltransferase;UDP-galactose/glucose pyrophosphorylase;UDP-D-glucose pyrophosphorylase, EC 2.7.7.64, 2.7.7.9
   alpha-D-glucopyranose 1-phosphate + H+ + UTP <=> UDP-alpha-D-glucose + diphosphate  (system)
   Genes: WP_005284178.1 or galU
   Evidence: PMID 16829585
   Rhea 19892; KEGG R00289

Subsystem: sucrose biosynthesis II